Nucleotide sugar metabolism in Streptococcus mutans TCI 268
Subsystem of AGORA2 Streptococcus mutans TCI 268, a genome-scale metabolic model of Streptococcus mutans TCI 268, version 2.01. It holds 4 reactions and 9 genes.

reaction | equation | compartment | EC | gene rule | PMID
DDOGE: CDP-3,6-dideoxy-D-glucose 2-epimerase | CDP-3,6-dideoxy-D-glucose <=> CDP-3,6-dideoxy-D-mannose | cytosol | - | KC3_RS0106250 or WP_019320701.1 or wecB [WP_002263104.1] | -
G1PTT: Glucose-1-Phosphate Thymidylyltransferase | dTTP + D-Glucose 1-phosphate + H+ => dTDP-glucose(2-) + Diphosphate | cytosol | 2.7.7.24 | rfbA [WP_002263084.1] or KC3_RS0106345 | -
TDPGDH: DTDPglucose 4, 6-Dehydratase | dTDP-glucose(2-) => dTDP-4-dehydro-6-deoxy-alpha-D-glucose(2-) + H2O | cytosol | 4.2.1.46 | KC3_RS0106330 or WP_002273831.1 | -
R5PPT: ATP:D-ribose-5-phosphate 1-phosphotransferase | ATP + alpha-D-Ribose 5-phosphate <=> ADP + H+ + D-Ribose 1,5-bisphosphate | cytosol | - | I6L88_RS03990 [WP_002264272.1] or KC3_RS0104740 | -

Genes: KC3_RS0106250, WP_019320701.1, wecB, rfbA, KC3_RS0106345, I6L88_RS03990, KC3_RS0104740, KC3_RS0106330, WP_002273831.1